Ralstonia solanacearum GMI1000 (ModelSEED/ProjectNotebooks): Streptomycin biosynthesis
Organism: Ralstonia pseudosolanacearum GMI1000
7 reactions and 7 genes.
The model file names no subsystems; reactions are grouped by the subsystem or pathway that their identifiers have in BiGG, VMH, KEGG or MetaCyc, so a group may be only a fragment of its pathway.

- TTP + Glucose-1-phosphate <=> dTDPglucose + PPi in the cytosol. dTTP:alpha-D-glucose-1-phosphate thymidylyltransferase (EC 2.7.7.24), encoded by peg_684.
- dTDPglucose => dTDP-4-oxo-6-deoxy-D-glucose + H2O in the cytosol. dTDPglucose 4,6-hydro-lyase (EC 4.2.1.46), encoded by peg_682.
- dTDP-4-oxo-6-deoxy-D-glucose <=> dTDP-4-oxo-L-rhamnose in the cytosol. dTDP-4-dehydro-6-deoxy-D-glucose 3,5-epimerase (EC 5.1.3.13), encoded by peg_685.
- dTDP-rhamnose + NADP <=> dTDP-4-oxo-L-rhamnose + H+ + NADPH in the cytosol. dTDP-6-deoxy-L-mannose:NADP+ 4-oxidoreductase (EC 1.1.1.133), encoded by peg_683.
- D-Glucose + ATP <=> ADP + D-glucose-6-phosphate in the cytosol. ATP:D-glucose 6-phosphotransferase (EC 2.7.1.1, 2.7.1.2), encoded by peg_4995.
- Inositol 3-phosphate + H2O => L-Inositol + Phosphate + H+ in the cytosol. 1D-myo-Inositol 3-phosphate phosphahydrolase (EC 3.1.3.25), encoded by peg_1160.
- L-Inositol + NAD <=> NADH + 2-Inosose + H+ in the cytosol. myo-Inositol:NAD+ 2-oxidoreductase (EC 1.1.1.18), encoded by peg_1248.